Pathway: Fatty acid degradation - Stenotrophomonas sp. WZN-1
KEGG pathway sten00071
Organism: Stenotrophomonas sp. WZN-1 (Prokaryotes > Bacteria > other Gammaproteobacteria > Stenotrophomonas)
Genes are placed on KEGG's reference pathway by orthology. The organism may not use every step.
Class: Metabolism > Lipid metabolism

## beta-Oxidation (module M00087, complete in this genome)
Step 1: Palmitoyl-CoA => trans-Hexadec-2-enoyl-CoA. Palmitoyl-CoA + FAD <=> trans-Hexadec-2-enoyl-CoA + FADH2 (R01279, EC 1.3.99.-). Catalysed by acyl-CoA dehydrogenase: fadE (CCR98_15935).
Step 2: trans-Hexadec-2-enoyl-CoA <=> (S)-3-Hydroxyhexadecanoyl-CoA. (S)-3-Hydroxyhexadecanoyl-CoA <=> trans-Hexadec-2-enoyl-CoA + H2O (R04738, EC 4.2.1.17). Catalysed by 3-hydroxyacyl-CoA dehydrogenase / enoyl-CoA hydratase / 3-hydroxybutyryl-CoA epimerase: CCR98_15510.
Step 3: (S)-3-Hydroxyhexadecanoyl-CoA <=> 3-Oxopalmitoyl-CoA. (S)-3-Hydroxyhexadecanoyl-CoA + NAD+ <=> 3-Oxopalmitoyl-CoA + NADH + H+ (R04737, EC 1.1.1.35). Catalysed by 3-hydroxyacyl-CoA dehydrogenase / enoyl-CoA hydratase / 3-hydroxybutyryl-CoA epimerase: CCR98_15510; 3-hydroxyacyl-CoA dehydrogenase: CCR98_08980.
Step 4: 3-Oxopalmitoyl-CoA <=> Tetradecanoyl-CoA + Acetyl-CoA. Tetradecanoyl-CoA + Acetyl-CoA <=> CoA + 3-Oxopalmitoyl-CoA (R03991, EC 2.3.1.16). Catalysed by acetyl-CoA acyltransferase: CCR98_08975.
Step 5: Tetradecanoyl-CoA => trans-Tetradec-2-enoyl-CoA. Tetradecanoyl-CoA + FAD <=> trans-Tetradec-2-enoyl-CoA + FADH2 (R03990, EC 1.3.99.-). Catalysed by acyl-CoA dehydrogenase: fadE.
Step 6: trans-Tetradec-2-enoyl-CoA <=> (S)-3-Hydroxytetradecanoyl-CoA. (S)-3-Hydroxytetradecanoyl-CoA <=> trans-Tetradec-2-enoyl-CoA + H2O (R04740, EC 4.2.1.17). Catalysed by 3-hydroxyacyl-CoA dehydrogenase / enoyl-CoA hydratase / 3-hydroxybutyryl-CoA epimerase: CCR98_15510.
Step 7: (S)-3-Hydroxytetradecanoyl-CoA <=> 3-Oxotetradecanoyl-CoA. (S)-3-Hydroxytetradecanoyl-CoA + NAD+ <=> 3-Oxotetradecanoyl-CoA + NADH (R04739, EC 1.1.1.35). Catalysed by 3-hydroxyacyl-CoA dehydrogenase / enoyl-CoA hydratase / 3-hydroxybutyryl-CoA epimerase: CCR98_15510; 3-hydroxyacyl-CoA dehydrogenase: CCR98_08980.
Step 8: 3-Oxotetradecanoyl-CoA <=> Lauroyl-CoA + Acetyl-CoA. Lauroyl-CoA + Acetyl-CoA <=> CoA + 3-Oxotetradecanoyl-CoA (R03858, EC 2.3.1.16). Catalysed by acetyl-CoA acyltransferase: CCR98_08975.
Step 9: Lauroyl-CoA => 2-trans-Dodecenoyl-CoA. Lauroyl-CoA + FAD <=> 2-trans-Dodecenoyl-CoA + FADH2 (R03857, EC 1.3.99.-). Catalysed by acyl-CoA dehydrogenase: fadE.
Step 10: 2-trans-Dodecenoyl-CoA <=> (S)-3-Hydroxydodecanoyl-CoA. (S)-3-Hydroxydodecanoyl-CoA <=> 2-trans-Dodecenoyl-CoA + H2O (R04170, EC 4.2.1.17). Catalysed by 3-hydroxyacyl-CoA dehydrogenase / enoyl-CoA hydratase / 3-hydroxybutyryl-CoA epimerase: CCR98_15510.
Step 11: (S)-3-Hydroxydodecanoyl-CoA <=> 3-Oxododecanoyl-CoA. (S)-3-Hydroxydodecanoyl-CoA + NAD+ <=> 3-Oxododecanoyl-CoA + NADH + H+ (R04741, EC 1.1.1.35). Catalysed by 3-hydroxyacyl-CoA dehydrogenase / enoyl-CoA hydratase / 3-hydroxybutyryl-CoA epimerase: CCR98_15510; 3-hydroxyacyl-CoA dehydrogenase: CCR98_08980.
Step 12: 3-Oxododecanoyl-CoA <=> Decanoyl-CoA + Acetyl-CoA. Decanoyl-CoA + Acetyl-CoA <=> CoA + 3-Oxododecanoyl-CoA (R04742, EC 2.3.1.16). Catalysed by acetyl-CoA acyltransferase: CCR98_08975.
Step 13: Decanoyl-CoA => trans-Dec-2-enoyl-CoA. Decanoyl-CoA + FAD <=> trans-Dec-2-enoyl-CoA + FADH2 (R04754, EC 1.3.99.-). Catalysed by acyl-CoA dehydrogenase: fadE.
Step 14: trans-Dec-2-enoyl-CoA <=> (S)-Hydroxydecanoyl-CoA. (S)-Hydroxydecanoyl-CoA <=> trans-Dec-2-enoyl-CoA + H2O (R04744, EC 4.2.1.17). Catalysed by 3-hydroxyacyl-CoA dehydrogenase / enoyl-CoA hydratase / 3-hydroxybutyryl-CoA epimerase: CCR98_15510.
Step 15: (S)-Hydroxydecanoyl-CoA <=> 3-Oxodecanoyl-CoA. (S)-Hydroxydecanoyl-CoA + NAD+ <=> 3-Oxodecanoyl-CoA + NADH + H+ (R04743, EC 1.1.1.35). Catalysed by 3-hydroxyacyl-CoA dehydrogenase: CCR98_08980.
Step 16: 3-Oxodecanoyl-CoA <=> Octanoyl-CoA + Acetyl-CoA. Octanoyl-CoA + Acetyl-CoA <=> CoA + 3-Oxodecanoyl-CoA (R03778, EC 2.3.1.16). Catalysed by acetyl-CoA acyltransferase: CCR98_08975.
Step 17: Octanoyl-CoA => trans-Oct-2-enoyl-CoA. Octanoyl-CoA + FAD <=> trans-Oct-2-enoyl-CoA + FADH2 (R03777, EC 1.3.99.-). Catalysed by acyl-CoA dehydrogenase: fadE.
Step 18: trans-Oct-2-enoyl-CoA <=> (S)-3-Hydroxyoctanoyl-CoA. (S)-3-Hydroxyoctanoyl-CoA <=> trans-Oct-2-enoyl-CoA + H2O (R04746, EC 4.2.1.17). Catalysed by 3-hydroxyacyl-CoA dehydrogenase / enoyl-CoA hydratase / 3-hydroxybutyryl-CoA epimerase: CCR98_15510.
Step 19: (S)-3-Hydroxyoctanoyl-CoA <=> 3-Oxooctanoyl-CoA. (S)-3-Hydroxyoctanoyl-CoA + NAD+ <=> 3-Oxooctanoyl-CoA + NADH + H+ (R04745, EC 1.1.1.35). Catalysed by 3-hydroxyacyl-CoA dehydrogenase / enoyl-CoA hydratase / 3-hydroxybutyryl-CoA epimerase: CCR98_15510; 3-hydroxyacyl-CoA dehydrogenase: CCR98_08980.
Step 20: 3-Oxooctanoyl-CoA <=> Hexanoyl-CoA + Acetyl-CoA. Hexanoyl-CoA + Acetyl-CoA <=> CoA + 3-Oxooctanoyl-CoA (R04747, EC 2.3.1.16). Catalysed by acetyl-CoA acyltransferase: CCR98_08975.
Step 21: Hexanoyl-CoA => trans-Hex-2-enoyl-CoA. Hexanoyl-CoA + FAD <=> trans-Hex-2-enoyl-CoA + FADH2 (R04751, EC 1.3.99.-). Catalysed by acyl-CoA dehydrogenase: fadE.
Step 22: trans-Hex-2-enoyl-CoA <=> (S)-Hydroxyhexanoyl-CoA. (S)-Hydroxyhexanoyl-CoA <=> trans-Hex-2-enoyl-CoA + H2O (R04749, EC 4.2.1.17). Catalysed by 3-hydroxyacyl-CoA dehydrogenase / enoyl-CoA hydratase / 3-hydroxybutyryl-CoA epimerase: CCR98_15510.
Step 23: (S)-Hydroxyhexanoyl-CoA <=> 3-Oxohexanoyl-CoA. (S)-Hydroxyhexanoyl-CoA + NAD+ <=> 3-Oxohexanoyl-CoA + NADH + H+ (R04748, EC 1.1.1.35). Catalysed by 3-hydroxyacyl-CoA dehydrogenase / enoyl-CoA hydratase / 3-hydroxybutyryl-CoA epimerase: CCR98_15510; 3-hydroxyacyl-CoA dehydrogenase: CCR98_08980.
Step 24: 3-Oxohexanoyl-CoA <=> Butanoyl-CoA + Acetyl-CoA. Acetyl-CoA + Butanoyl-CoA <=> CoA + 3-Oxohexanoyl-CoA (R01177, EC 2.3.1.16, 2.3.1.9). Catalysed by acetyl-CoA C-acetyltransferase: CCR98_00685, CCR98_15375; acetyl-CoA acyltransferase: CCR98_08975.
Step 25: Butanoyl-CoA => Crotonoyl-CoA. Butanoyl-CoA + FAD <=> FADH2 + Crotonoyl-CoA (R01175, EC 1.3.99.-). Catalysed by acyl-CoA dehydrogenase: fadE.
Step 26: Crotonoyl-CoA <=> (S)-3-Hydroxybutanoyl-CoA. (S)-3-Hydroxybutanoyl-CoA <=> Crotonoyl-CoA + H2O (R03026, EC 4.2.1.17). Catalysed by 3-hydroxyacyl-CoA dehydrogenase / enoyl-CoA hydratase / 3-hydroxybutyryl-CoA epimerase: CCR98_15510.
Step 27: (S)-3-Hydroxybutanoyl-CoA <=> Acetoacetyl-CoA. (S)-3-Hydroxybutanoyl-CoA + NAD+ <=> Acetoacetyl-CoA + NADH + H+ (R01975, EC 1.1.1.35). Catalysed by 3-hydroxyacyl-CoA dehydrogenase / enoyl-CoA hydratase / 3-hydroxybutyryl-CoA epimerase: CCR98_15510; 3-hydroxyacyl-CoA dehydrogenase: CCR98_08980.
Step 28: Acetoacetyl-CoA <=> Acetyl-CoA. 2 Acetyl-CoA <=> CoA + Acetoacetyl-CoA (R00238, EC 2.3.1.16, 2.3.1.9). Catalysed by acetyl-CoA C-acetyltransferase: CCR98_00685, CCR98_15375; acetyl-CoA acyltransferase: CCR98_08975.

## Further reactions
Hexadecanoic acid <=> Palmitoyl-CoA. ATP + Hexadecanoic acid + CoA <=> AMP + Palmitoyl-CoA + Diphosphate (R01280, EC 6.2.1.3). Catalysed by long-chain-fatty-acid---CoA ligase: CCR98_09810.
(S)-3-Hydroxybutanoyl-CoA <=> (R)-3-Hydroxybutanoyl-CoA (R03276, EC 5.1.2.3). Catalysed by 3-hydroxyacyl-CoA dehydrogenase / enoyl-CoA hydratase / 3-hydroxybutyryl-CoA epimerase: CCR98_15510.
Glutaryl-CoA => Crotonoyl-CoA. Glutaryl-CoA + FAD <=> FADH2 + Crotonoyl-CoA + CO2 (R02487, EC 1.3.8.6). Catalysed by glutaryl-CoA dehydrogenase: CCR98_00875.
Primary alcohol <=> Aldehyde. Primary alcohol + NAD+ <=> Aldehyde + NADH + H+ (R00623, EC 1.1.1.1). Catalysed by S-(hydroxymethyl)glutathione dehydrogenase / alcohol dehydrogenase: CCR98_17590; alcohol dehydrogenase, propanol-preferring: CCR98_00125.

## Compounds on the reference map, across all species
CoA; Acetyl-CoA; Aldehyde; Butanoyl-CoA; Palmitoyl-CoA; Fatty acid; Primary alcohol; Acyl-carrier protein; Hexadecanoic acid; Acetoacetyl-CoA; Reduced rubredoxin; Oxidized rubredoxin; Glutarate; Hexadecanal; Glutaryl-CoA; Long-chain fatty acid; 1-Hexadecanol; Crotonoyl-CoA; (S)-3-Hydroxybutanoyl-CoA; Alkane; Lauroyl-CoA; Octanoyl-CoA; Tetradecanoyl-CoA; L-Palmitoylcarnitine; 2-trans-Dodecenoyl-CoA; omega-Hydroxy fatty acid; (R)-3-Hydroxybutanoyl-CoA; alpha-Hydroxy fatty acid; (S)-3-Hydroxyhexadecanoyl-CoA; 3-Oxopalmitoyl-CoA; (S)-3-Hydroxytetradecanoyl-CoA; 3-Oxotetradecanoyl-CoA; (S)-3-Hydroxydodecanoyl-CoA; 3-Oxododecanoyl-CoA; (S)-Hydroxydecanoyl-CoA; 3-Oxodecanoyl-CoA; (S)-3-Hydroxyoctanoyl-CoA; 3-Oxooctanoyl-CoA; (S)-Hydroxyhexanoyl-CoA; 3-Oxohexanoyl-CoA; Hexanoyl-CoA; trans-Hex-2-enoyl-CoA; trans-Hexadec-2-enoyl-CoA; trans-Tetradec-2-enoyl-CoA; Decanoyl-CoA; trans-Dec-2-enoyl-CoA; trans-Oct-2-enoyl-CoA; trans,cis-Lauro-2,6-dienoyl-CoA; cis,cis-3,6-Dodecadienoyl-CoA; Long-chain acyl-[acyl-carrier protein]

## Modules complete in this genome
beta-Oxidation, acyl-CoA synthesis (M00086)
beta-Oxidation (M00087)

## Related pathways
Citrate cycle (TCA cycle); Fatty acid biosynthesis; Glycerolipid metabolism; Glyoxylate and dicarboxylate metabolism; Butanoate metabolism
